2014_05_22_model (marichards/methanococcus): Transport
Organism: an organism or community that the file does not name
45 reactions and 35 genes.
The model file names no subsystems; reactions are grouped by the subsystem or pathway that their identifiers have in BiGG, VMH, KEGG or MetaCyc, so a group may be only a fragment of its pathway.

reaction | equation | compartment | EC | gene rule | PMID
Orthophosphate-ABC transport | H2O [cytosol] + ATP [cytosol] + Phosphate [extracellular space] -> H [cytosol] + 2 Phosphate [cytosol] + ADP [cytosol] | several | 3.6.3.27, 3.A.1.7.-, 7.3.2.1 | mmp1098 and (mmp345 or mmp1095) and mmp1097 and mmp1096 | -
potassium transport out via proton antiport | H [extracellular space] + K [cytosol] <-> H [cytosol] + K [extracellular space] | several | 2.A.37.-.- | mmp1430 or mmp1599 | -
Nitrate-ABC transport | H2O [cytosol] + ATP [cytosol] + Nitrate [extracellular space] -> H [cytosol] + Phosphate [cytosol] + ADP [cytosol] + Nitrate [cytosol] | several | 3.6.3.26, 7.3.2.e | mmp1260 | -
Na+:proline symport | Na [extracellular space] + L-Proline [extracellular space] <-> Na [cytosol] + L-Proline [cytosol] | several | - | (mmp01700 or mmp0220) or mmp0221 | -
PIt8 | Phosphate [extracellular space] + 3 Na [extracellular space] <-> Phosphate [cytosol] + 3 Na [cytosol] | several | 2.A.58.-.- | mmp0666 | -
Proton sodium antiport | H [cytosol] + Na [extracellular space] <-> H [extracellular space] + Na [cytosol] | several | - | mmp0864 or ((mmp0679 or mmp0587 or mmp0707)) or (mmp0679 or mmp0587 or mmp0707) | -
L-Proline-ABC transport | H2O [cytosol] + ATP [cytosol] + L-Proline [extracellular space] -> H [cytosol] + Phosphate [cytosol] + ADP [cytosol] + L-Proline [cytosol] | several | 3.6.3.22 | mmp0868 or mmp0866 | -
Taurine-ABC transport | H2O [cytosol] + ATP [cytosol] + Taurine [extracellular space] -> H [cytosol] + Phosphate [cytosol] + ADP [cytosol] + Taurine [cytosol] | several | 3.6.3.36, 3.A.1.17.- | mmp1260 | -
L-Glutamine-ABC transport | H2O [cytosol] + ATP [cytosol] + L-Glutamine [extracellular space] -> H [cytosol] + Phosphate [cytosol] + ADP [cytosol] + L-Glutamine [cytosol] | several | 3.6.3.21, 7.4.2.1 | mmp1224 | -
Betaine-ABC transport | H2O [cytosol] + ATP [cytosol] + BET [extracellular space] -> H [cytosol] + Phosphate [cytosol] + ADP [cytosol] + BET [cytosol] | several | 3.A.1.12.- | mmp0868 or mmp0866 | -
Hypoxanthine ion-coupled transport | H [extracellular space] + HYXN [extracellular space] <-> H [cytosol] + HYXN [cytosol] | several | - | mmp0689 | -
iron (II) transport via ABC system | H2O [cytosol] + ATP [cytosol] + Fe2 [extracellular space] -> H [cytosol] + Phosphate [cytosol] + ADP [cytosol] + Fe2 [cytosol] | several | - | mmp0630 | -
chlorideion transport out via diffusion | Cl- [extracellular space] <-> Cl- [cytosol] | several | - | - | -
formate transport in via proton symport | H [extracellular space] + Formate [extracellular space] <-> H [cytosol] + Formate [cytosol] | several | - | mmp1301 | -
cytosine transport in via proton symport | H [extracellular space] + Cytosine [extracellular space] <-> H [cytosol] + Cytosine [cytosol] | several | - | mmp0789 | -
sulfate transport in via proton symport | H [extracellular space] + Sulfate [extracellular space] <-> H [cytosol] + Sulfate [cytosol] | several | 2.A.53.-.- | mmp0529 or mmp0663 | -
Uracil ion-coupled transport | H [extracellular space] + Uracil [extracellular space] <-> H [cytosol] + Uracil [cytosol] | several | 2.A.40.-.- | mmp0681 | -
cobalt transport in/out via permease (no H+) | Co2 [cytosol] <-> Co2 [extracellular space] | several | - | mmp711 or mmp1108 | -
Thiamin-ABC transport | H2O [cytosol] + ATP [cytosol] + Thiamin [extracellular space] -> H [cytosol] + Phosphate [cytosol] + ADP [cytosol] + Thiamin [cytosol] | several | 7.6.2.p | mmp110 or mmp1518 | -
Urea transport via facilitate diffusion | Urea [extracellular space] <-> Urea [cytosol] | several | - | - | -
Fe3+-ABC transport | H2O [cytosol] + ATP [cytosol] + fe3 [extracellular space] -> H [cytosol] + Phosphate [cytosol] + ADP [cytosol] + fe3 [cytosol] | several | 3.6.3.30, 7.2.2.e | - | -
H2Ot5 | H2O [cytosol] -> H2O [extracellular space] | several | - | - | -
CO2 transport via diffusion | CO2 [extracellular space] <-> CO2 [cytosol] | several | - | - | -
O2 transport via diffusion | O2 [extracellular space] <-> O2 [cytosol] | several | - | - | -
zinc transport out via ABC system | H [cytosol] + Phosphate [cytosol] + ADP [cytosol] + Zn2 [extracellular space] -> H2O [cytosol] + ATP [cytosol] + Zn2 [cytosol] | several | 3.6.3.5, 7.2.2.j | - | -
Fatty acid permease | ddca [extracellular space] -> ddca [cytosol] | several | - | - | -
NMN permease | Nicotinamide_ribonucleotide [extracellular space] -> Nicotinamide_ribonucleotide [cytosol] | several | - | - | -
FOLt | H [extracellular space] + Folate [extracellular space] -> H [cytosol] + Folate [cytosol] | several | - | - | -
Copper transport via ABC system | H2O [cytosol] + ATP [cytosol] + Cu2 [extracellular space] -> H [cytosol] + Phosphate [cytosol] + ADP [cytosol] + Cu2 [cytosol] | several | - | mmp1165 | -
spermine irreversible uniport | Spermine [extracellular space] -> Spermine [cytosol] | several | - | - | -
manganese transport in via proton symport | H [extracellular space] + Mn2 [extracellular space] -> H [cytosol] + Mn2 [cytosol] | several | 2.A.55.-.- | - | -
calcium efflux  via ABC system | H [cytosol] + Phosphate [cytosol] + ADP [cytosol] + Ca2 [extracellular space] -> H2O [cytosol] + ATP [cytosol] + Ca2 [cytosol] | several | 3.6.3.-, 3.6.3.8, 7.2.2.h | - | -
Dephospho-CoA transporter | 2 H [extracellular space] + Dephospho-CoA [extracellular space] -> 2 H [cytosol] + Dephospho-CoA [cytosol] | several | - | - | -
Octadecenoate (n-C18:1) transport in via uniport | octadecenoate [extracellular space] -> octadecenoate [cytosol] | several | - | - | -
Menaquinone transport | Menaquinone_7 [extracellular space] -> Menaquinone_7 [cytosol] | several | - | - | -
Cobinamide transport via ABC system | H2O [cytosol] + ATP [cytosol] + Cobinamide [extracellular space] -> H [cytosol] + Phosphate [cytosol] + ADP [cytosol] + Cobinamide [cytosol] | several | 7.6.2.g | - | -
Octadecanoate transport via proton symport | H [extracellular space] + Octadecanoate (n-C18:0) [extracellular space] -> H [cytosol] + Octadecanoate (n-C18:0) [cytosol] | several | - | - | -
oxidized glutathione irreversible uniport | Oxidized_glutathione [extracellular space] -> Oxidized_glutathione [cytosol] | several | - | - | -
Tetradecanoate transport via proton symport | H [extracellular space] + Myristic_acid [extracellular space] -> H [cytosol] + Myristic_acid [cytosol] | several | - | - | -
Ammonia transport via diffusion | NH3 [extracellular space] -> NH3 [cytosol] | several | - | mmp0068 and mmp0065 | -
ATP_synthase | Phosphate [cytosol] + ADP [cytosol] + 4 H [extracellular space] -> 3 H [cytosol] + H2O [cytosol] + ATP [cytosol] | several | - | mmp1038 or mmp1039 | -
Eha | Oxidizedferredoxin [cytosol] + 2 Na [extracellular space] + H2 [cytosol] -> 2 H [cytosol] + Reducedferredoxin [cytosol] + 2 Na [cytosol] | several | - | - | -
Acetate transport | Acetate [extracellular space] <-> Acetate [cytosol] | several | - | - | -
magnesium transport in/out via permease (no H+) | Mg [cytosol] <-> Mg [extracellular space] | several | 1.A.35.-.- | mmp711 or mmp1108 | -
magnesium transport via ABC system | H2O [cytosol] + Mg [extracellular space] + ATP [cytosol] -> H [cytosol] + Mg [cytosol] + Phosphate [cytosol] + ADP [cytosol] | several | 3.6.3.2, 7.2.2.m | - | -

Genes: mmp711, mmp1108, mmp1098, mmp345, mmp1095, mmp1097, mmp1096, mmp1430, mmp1599, mmp1260, mmp01700, mmp0220, mmp0221, mmp0868, mmp0866, mmp0666, mmp1224, mmp0689, mmp0630, mmp1301, mmp0789, mmp0529, mmp0663, mmp0864, mmp0679, mmp0587, mmp0707, mmp0681, mmp110, mmp1518, mmp1165, mmp0068, mmp0065, mmp1038, mmp1039